Coprococcus eutactus ATCC 27759 (cgj-tang/MAMBO_MCMC_run): Exchange/demand reaction
Organism: Coprococcus eutactus ATCC 27759
12 reactions and 115 genes.
The model file names no subsystems; reactions are grouped by the subsystem or pathway that their identifiers have in BiGG, VMH, KEGG or MetaCyc, so a group may be only a fragment of its pathway.

- ATP + H2O -> ADP + H+ + phosphate in the cytosol. DM atp(c), no gene assigned.
- -> DNA replication in the cytosol. DNA replication, encoded by (0000000.0.peg.1048 [g529] and 0000000.0.peg.1049 [g530] and 0000000.0.peg.1098 [g531]) or (0000000.0.peg.1247 [g532] and 0000000.0.peg.1248 [g533]) or 0000000.0.peg.1639 [g534] or 0000000.0.peg.1750 [g535] or (0000000.0.peg.1809 [g536] and 0000000.0.peg.2111 [g537]) or 0000000.0.peg.1885 [g538] or (0000000.0.peg.1937 [g539] and 0000000.0.peg.1938 [g540] and 0000000.0.peg.1941 [g541] and 0000000.0.peg.1942 [g542] and 0000000.0.peg.2341 [g543] and 0000000.0.peg.485 [g544] and 0000000.0.peg.487 [g545]) or 0000000.0.peg.2135 [g546] or (0000000.0.peg.2143 [g547] and 0000000.0.peg.2324 [g548] and 0000000.0.peg.2470 [g549] and 0000000.0.peg.44 [g550]) or 0000000.0.peg.221 [g551] or 0000000.0.peg.235 [g552] or 0000000.0.peg.3 [g553] or (0000000.0.peg.373 [g554] and 0000000.0.peg.579 [g555]) or 0000000.0.peg.384 [g556] or 0000000.0.peg.409 [g557].
- -> Protein biosynthesis in the cytosol. Protein biosynthesis, encoded by 0000000.0.peg.1009 [g558] and 0000000.0.peg.1062 [g559] and 0000000.0.peg.1094 [g560] and 0000000.0.peg.1108 [g561] and 0000000.0.peg.1110 [g562] and 0000000.0.peg.1157 [g563] and 0000000.0.peg.1158 [g564] and 0000000.0.peg.1210 [g565] and 0000000.0.peg.1228 [g566] and 0000000.0.peg.1255 [g567] and 0000000.0.peg.1305 [g258] and 0000000.0.peg.1322 [g568] and 0000000.0.peg.1634 [g569] and 0000000.0.peg.1751 [g570] and 0000000.0.peg.1835 [g571] and 0000000.0.peg.1851 [g572] and 0000000.0.peg.1902 [g573] and 0000000.0.peg.1921 [g574] and 0000000.0.peg.1943 [g575] and 0000000.0.peg.1953 [g576] and 0000000.0.peg.1957 [g577] and 0000000.0.peg.2133 [g578] and 0000000.0.peg.2154 [g579] and 0000000.0.peg.2237 [g580] and 0000000.0.peg.2248 [g581] and 0000000.0.peg.226 [g582] and 0000000.0.peg.2515 [g583] and 0000000.0.peg.265 [g584] and 0000000.0.peg.277 [g585] and 0000000.0.peg.278 [g586] and 0000000.0.peg.318 [g587] and 0000000.0.peg.330 [g588] and 0000000.0.peg.352 [g589] and 0000000.0.peg.408 [g590] and 0000000.0.peg.410 [g591] and 0000000.0.peg.426 [g592] and 0000000.0.peg.430 [g593] and 0000000.0.peg.48 [g594] and 0000000.0.peg.550 [g595] and 0000000.0.peg.551 [g596] and 0000000.0.peg.552 [g597] and 0000000.0.peg.567 [g598] and 0000000.0.peg.568 [g599] and 0000000.0.peg.659 [g600] and 0000000.0.peg.715 [g601] and 0000000.0.peg.716 [g602] and 0000000.0.peg.717 [g603] and 0000000.0.peg.718 [g604] and 0000000.0.peg.719 [g605] and 0000000.0.peg.720 [g606] and 0000000.0.peg.721 [g607] and 0000000.0.peg.722 [g608] and 0000000.0.peg.723 [g609] and 0000000.0.peg.724 [g610] and 0000000.0.peg.725 [g611] and 0000000.0.peg.726 [g612] and 0000000.0.peg.727 [g613] and 0000000.0.peg.728 [g614] and 0000000.0.peg.729 [g615] and 0000000.0.peg.730 [g616] and 0000000.0.peg.731 [g617] and 0000000.0.peg.732 [g618] and 0000000.0.peg.733 [g619] and 0000000.0.peg.734 [g620] and 0000000.0.peg.735 [g621] and 0000000.0.peg.740 [g622] and 0000000.0.peg.741 [g623] and 0000000.0.peg.742 [g624] and 0000000.0.peg.743 [g625] and 0000000.0.peg.745 [g626] and 0000000.0.peg.750 [g627] and 0000000.0.peg.751 [g628] and 0000000.0.peg.951 [g629] and 0000000.0.peg.952 [g630] and 0000000.0.peg.956 [g631] and 0000000.0.peg.958 [g632].
- -> RNA transcription in the cytosol. RNA transcription, encoded by 0000000.0.peg.1097 [g637] and 0000000.0.peg.1252 [g638] and 0000000.0.peg.1584 [g639] and 0000000.0.peg.1920 [g640] and 0000000.0.peg.1944 [g641] and 0000000.0.peg.2106 [g642] and 0000000.0.peg.383 [g643] and 0000000.0.peg.744 [g644] and 0000000.0.peg.954 [g645] and 0000000.0.peg.955 [g646].
Boundary reactions, cytosol, leaves the system: 4-Hydroxy-benzyl alcohol.
Boundary reactions, cytosol, both ways: 4,5-dihydroxy-2,3-pentanedione.
Boundary reactions, extracellular, leaves the system: L-cystine; Arabinotriose; Kestose (2 fru, 1 glc inulin-type fructo-oligosaccharide); Kestotetraose (3 fru, 1 glc inulin-type fructo-oligosaccharide); Lead; Reduced riboflavin.